EMBL GEMs Eubacterium rectale ATCC 33656: Butanoate metabolism
Organism: Eubacterium rectale ATCC 33656
4 reactions and 2 genes.
The model file names no subsystems; reactions are grouped by the subsystem or pathway that their identifiers have in BiGG, VMH, KEGG or MetaCyc, so a group may be only a fragment of its pathway.

1. R R  butanediol dehydrogenase, EC 1.1.1.4
   NAD+ + R R 2 3 Butanediol <=> H+ + NADH + R Acetoin  (cytosol)
   Genes: MIO91_RS06430 [WP_012742269_1]

2. Butyrate kinase, EC 2.7.2.7
   ATP + Butyrate (n-C4:0) => ADP + Butanoyl phosphate  (cytosol)

3. Phosphate butyryltransferase, EC 2.3.1.19
   Butanoyl-CoA + Phosphate <=> CoA + Butanoyl phosphate  (cytosol)
   Genes: pta [WP_012742297_1]

4. HCO3 equilibration reaction, EC 4.2.1.1
   CO2 + H2O <=> H+ + Bicarbonate  (cytosol)
   Genes: none (spontaneous)

Genes: MIO91_RS06430, pta